ATP-driven transport in Leuconostoc gelidum subsp gasicomitatum LMG 18811 type strain LMG 18811
Subsystem of EMBL GEMs Leuconostoc gelidum subsp gasicomitatum LMG 18811 type strain LMG 18811, a genome-scale metabolic model of Leuconostoc gelidum subsp gasicomitatum LMG 18811 type strain LMG 18811. It holds 3 reactions and 4 genes.
The model file names no subsystems; reactions are grouped by the subsystem or pathway that their identifiers have in BiGG, VMH, KEGG or MetaCyc, so a group may be only a fragment of its pathway.

1. L-arginine transport via ABC system, EC 3.6.3.21
   ATP [cytosol] + H2O [cytosol] + L-Arginine [extracellular space] -> ADP [cytosol] + L-Arginine [cytosol] + H+ [cytosol] + Phosphate [cytosol]
   Genes: WP_010016943.1 and WP_013231396.1 and WP_041771847.1

2. L-lysine transport via ABC system, EC 3.6.3.21
   ATP [cytosol] + H2O [cytosol] + L-Lysine [extracellular space] -> ADP [cytosol] + H+ [cytosol] + L-Lysine [cytosol] + Phosphate [cytosol]
   Genes: WP_013231219.1

3. Raffinose transport via ABC system (import)
   ATP [cytosol] + H2O [cytosol] + Raffinose [extracellular space] -> ADP [cytosol] + H+ [cytosol] + Phosphate [cytosol] + Raffinose [cytosol]

Genes: WP_010016943.1, WP_013231396.1, WP_041771847.1, WP_013231219.1